One subsystem of Lactobacillus graminis DSM 20719 (Tjmoutinho/Lactobacillus), a genome-scale metabolic model of Latilactobacillus graminis DSM 20719: 20 reactions and 31 genes.
The model file names no subsystems; reactions are grouped by the subsystem or pathway that their identifiers have in BiGG, VMH, KEGG or MetaCyc, so a group may be only a fragment of its pathway.

- Oxaloacetate + ITP <=> CO2 + Phosphoenolpyruvate + IDP in the cytosol. ITP:oxaloacetate carboxy-lyase (adding ITP; phosphoenolpyruvate-forming) (EC 4.1.1.32), encoded by 1423752_._3_._peg_._1270.
- ATP + Pyruvate <=> ADP + Phosphoenolpyruvate + H+ in the cytosol. ATP:pyruvate 2-O-phosphotransferase (EC 2.7.1.40), encoded by 1423752_._3_._peg_._1385.
- 2-Phospho-D-glycerate <=> H2O + Phosphoenolpyruvate in the cytosol. 2-phospho-D-glycerate hydro-lyase (phosphoenolpyruvate-forming) (EC 4.2.1.11), encoded by 1423752_._3_._peg_._1213.
- H2O + Salicin-6P => beta-D-Glucose 6-phosphate + Saligenin in the cytosol. Salicin 6-phosphate glucohydrolase (EC 3.2.1.86), encoded by (1423752_._3_._peg_._1108 or 1423752_._3_._peg_._118 or 1423752_._3_._peg_._1611 or 1423752_._3_._peg_._254 or 1423752_._3_._peg_._304 or 1423752_._3_._peg_._307 or 1423752_._3_._peg_._382 or 1423752_._3_._peg_._432 or 1423752_._3_._peg_._640 or 1423752_._3_._peg_._644 or 1423752_._3_._peg_._726) or (1423752_._3_._peg_._1108 or 1423752_._3_._peg_._118 or 1423752_._3_._peg_._1611 or 1423752_._3_._peg_._254 or 1423752_._3_._peg_._304 or 1423752_._3_._peg_._307 or 1423752_._3_._peg_._382 or 1423752_._3_._peg_._432 or 1423752_._3_._peg_._640 or 1423752_._3_._peg_._644 or 1423752_._3_._peg_._726).
- beta-D-Glucose 6-phosphate <=> D-fructose-6-phosphate in the cytosol. beta-D-Glucose 6-phosphate ketol-isomerase (EC 5.3.1.9), encoded by 1423752_._3_._peg_._1066.
- ATP + beta-D-Glucose <=> ADP + H+ + beta-D-Glucose 6-phosphate in the cytosol. ATP:beta-D-glucose 6-phosphotransferase (EC 2.7.1.1, 2.7.1.2), encoded by 1423752_._3_._peg_._1787.
- D-glucose-6-phosphate <=> beta-D-Glucose 6-phosphate in the cytosol. alpha-D-Glucose 6-phosphate ketol-isomerase (EC 5.1.3.15, 5.3.1.9), encoded by 1423752_._3_._peg_._1066.
- NAD + Phosphate + Glyceraldehyde3-phosphate <=> NADH + H+ + 1,3-Bisphospho-D-glycerate in the cytosol. D-Glyceraldehyde-3-phosphate:NAD+ oxidoreductase(phosphorylating) (EC 1.2.1.12, 1.2.1.59), encoded by 1423752_._3_._peg_._1210.
- ATP + 3-Phosphoglycerate <=> ADP + 1,3-Bisphospho-D-glycerate in the cytosol. ATP:3-phospho-D-glycerate 1-phosphotransferase (EC 2.7.2.3), encoded by 1423752_._3_._peg_._1211.
- H+ + 1,3-Bisphospho-D-glycerate <=> DPG in the cytosol. 3-phospho-D-glycerate 1,2-phosphomutase (EC 5.4.2.1, 5.4.2.4), encoded by 1423752_._3_._peg_._56.
- Oxaloacetate + GTP => CO2 + GDP + Phosphoenolpyruvate in the cytosol. GTP:oxaloacetate carboxy-lyase (adding GTP;phosphoenolpyruvate-forming) (EC 4.1.1.32), encoded by 1423752_._3_._peg_._1270.
- NAD + L-Lactate <=> NADH + Pyruvate + H+ in the cytosol. (S)-Lactate:NAD+ oxidoreductase (EC 1.1.1.27), encoded by 1423752_._3_._peg_._187 or 1423752_._3_._peg_._187.
- Pyruvate + TPP + H+ => CO2 + 2-Hydroxyethyl-ThPP in the cytosol. pyruvate:thiamin diphosphate acetaldehydetransferase (decarboxylating) (EC 1.2.4.1, 2.2.1.6, 4.1.1.1), encoded by 1423752_._3_._peg_._1160 or (1423752_._3_._peg_._1436 and 1423752_._3_._peg_._1437).
- Lipoamide + 2-Hydroxyethyl-ThPP <=> TPP + S-Acetyldihydrolipoamide in the cytosol. 2-(alpha-Hydroxyethyl)thiamine diphosphate:lipoamide (EC 1.2.4.1), encoded by 1423752_._3_._peg_._1436 and 1423752_._3_._peg_._1437.
- Acetyl-CoA + Dihydrolipoamide <=> CoA + S-Acetyldihydrolipoamide in the cytosol. acetyl-CoA:enzyme N6-(dihydrolipoyl)lysine S-acetyltransferase (EC 2.3.1.12), encoded by 1423752_._3_._peg_._1435.
- Glyceraldehyde3-phosphate <=> Glycerone-phosphate in the cytosol. D-glyceraldehyde-3-phosphate aldose-ketose-isomerase (EC 5.3.1.1), encoded by 1423752_._3_._peg_._1212.
- H2O + Arbutin-6P => Quinol + beta-D-Glucose 6-phosphate in the cytosol. Arbutin 6-phosphate glucohydrolase (EC 3.2.1.86), encoded by (1423752_._3_._peg_._1108 or 1423752_._3_._peg_._118 or 1423752_._3_._peg_._1611 or 1423752_._3_._peg_._254 or 1423752_._3_._peg_._304 or 1423752_._3_._peg_._307 or 1423752_._3_._peg_._382 or 1423752_._3_._peg_._432 or 1423752_._3_._peg_._640 or 1423752_._3_._peg_._644 or 1423752_._3_._peg_._726) or (1423752_._3_._peg_._1108 or 1423752_._3_._peg_._118 or 1423752_._3_._peg_._1611 or 1423752_._3_._peg_._254 or 1423752_._3_._peg_._304 or 1423752_._3_._peg_._307 or 1423752_._3_._peg_._382 or 1423752_._3_._peg_._432 or 1423752_._3_._peg_._640 or 1423752_._3_._peg_._644 or 1423752_._3_._peg_._726).
- 2-Phospho-D-glycerate <=> 3-Phosphoglycerate in the cytosol. 2-Phospho-D-glycerate 2,3-phosphomutase (EC 5.4.2.1, 5.4.2.11, 5.4.2.12), encoded by 1423752_._3_._peg_._337 or 1423752_._3_._peg_._91.
- NAD + Ethanol <=> NADH + H+ + Acetaldehyde in the cytosol. Ethanol:NAD+ oxidoreductase (EC 1.1.1.1, 1.1.1.71), encoded by (1423752_._3_._peg_._564 or 1423752_._3_._peg_._669 or 1423752_._3_._peg_._872) or (1423752_._3_._peg_._564 or 1423752_._3_._peg_._669 or 1423752_._3_._peg_._872).
- D-Glucose <=> beta-D-Glucose in the cytosol. D-glucose 1-epimerase (EC 5.1.3.3), encoded by 1423752_._3_._peg_._1481.

Genes: 1423752_._3_._peg_._1436, 1423752_._3_._peg_._1437, 1423752_._3_._peg_._1270, 1423752_._3_._peg_._1385, 1423752_._3_._peg_._1108, 1423752_._3_._peg_._118, 1423752_._3_._peg_._1611, 1423752_._3_._peg_._254, 1423752_._3_._peg_._304, 1423752_._3_._peg_._307, 1423752_._3_._peg_._382, 1423752_._3_._peg_._432, 1423752_._3_._peg_._640, 1423752_._3_._peg_._644, 1423752_._3_._peg_._726, 1423752_._3_._peg_._1210, 1423752_._3_._peg_._1066, 1423752_._3_._peg_._187, 1423752_._3_._peg_._1212, 1423752_._3_._peg_._1435, 1423752_._3_._peg_._1787, 1423752_._3_._peg_._1211, 1423752_._3_._peg_._337, 1423752_._3_._peg_._91, 1423752_._3_._peg_._564, 1423752_._3_._peg_._669, 1423752_._3_._peg_._872, 1423752_._3_._peg_._1160, 1423752_._3_._peg_._1213, 1423752_._3_._peg_._56, 1423752_._3_._peg_._1481

Subsystem: Glycolysis / Gluconeogenesis